Butanoate metabolism in Porphyromonas sp. HMSC077F02
Subsystem of 1739529.0 (lanl/friendlyNets), a genome-scale metabolic model of Porphyromonas sp. HMSC077F02. It holds 5 reactions and 8 genes.
The model file names no subsystems; reactions are grouped by the subsystem or pathway that their identifiers have in BiGG, VMH, KEGG or MetaCyc, so a group may be only a fragment of its pathway.

1. Butanoyl-CoA:acetate CoA-transferase, EC 2.8.3.8
   Butyryl-CoA + Acetate <=> Butyrate + Acetyl-CoA  (cytosol)
   Genes: WP_070706953.1 or WP_018027938.1

2. rxn02527, EC 1.1.1.-
   Butanal + NADH + H+ <=> n-Butanol + NAD  (cytosol)
   Genes: WP_070708145.1

3. 4-Hydroxybutanoate:NAD+ oxidoreductase, EC 1.1.1.61, 1.2.1.16
   4-Hydroxybutanoate + NAD <=> 4-Oxobutanoate + NADH + H+  (cytosol)
   Genes: WP_070707923.1

4. Acetoacetate:CoA ligase (AMP-forming), EC 6.2.1.16
   ATP + CoA + Acetoacetate => PPi + AMP + H+ + Acetoacetyl-CoA  (cytosol)
   Genes: WP_070706892.1 or WP_070706326.1 or WP_070706436.1

5. Vinylacetyl-CoA delta3-delta2-isomerase, EC 5.3.3.3
   3-Butenoyl-CoA <=> Crotonyl-CoA  (cytosol)
   Genes: WP_018027584.1

Genes: WP_070706953.1, WP_018027938.1, WP_070708145.1, WP_070707923.1, WP_070706892.1, WP_070706326.1, WP_070706436.1, WP_018027584.1